Lactobacillus_reuteri_MM2_3_ (opencobra/cobratoolbox): Glycine, serine, alanine and threonine metabolism
Organism: Limosilactobacillus reuteri MM2-3
12 reactions and 5 genes.

reaction | equation | compartment | EC | gene rule | PMID
aspartate kinase, irreversible | ATP + L-aspartate(1-) -> ADP + 4-Phospho-L-aspartate | cytosol | - | 585517.3.peg.1255 | -
aspartate-semialdehyde dehydrogenase | Nicotinamide adenine dinucleotide phosphate + hydrogenphosphate + L-Aspartate 4-semialdehyde <-> proton + Nicotinamide adenine dinucleotide phosphate - reduced + 4-Phospho-L-aspartate | cytosol | 1.2.1.11 | 585517.3.peg.1262 | -
glycine cleavage complex | 5,6,7,8-Tetrahydrofolate + S-Aminomethyldihydrolipoylprotein -> Ammonium + Dihydrolipolprotein + 5,10-Methylenetetrahydrofolate | cytosol | 2.1.2.10 | 585517.3.peg.1094 | -
glycine-cleavage complex | Nicotinamide adenine dinucleotide + Dihydrolipolprotein -> proton + Nicotinamide adenine dinucleotide - reduced + Lipoylprotein | cytosol | 1.8.1.4 | 585517.3.peg.1094 or 585517.3.peg.1094 | -
glycine hydroxymethyltransferase, reversible | 5,6,7,8-Tetrahydrofolate + L-serine <-> Water + Glycine + 5,10-Methylenetetrahydrofolate | cytosol | 2.1.2.1 | 585517.3.peg.1113 | -
homoserine dehydrogenase (NADH) | Nicotinamide adenine dinucleotide + L-homoserine <-> proton + Nicotinamide adenine dinucleotide - reduced + L-Aspartate 4-semialdehyde | cytosol | - | - | -
homoserine dehydrogenase (NADPH) | Nicotinamide adenine dinucleotide phosphate + L-homoserine <-> proton + Nicotinamide adenine dinucleotide phosphate - reduced + L-Aspartate 4-semialdehyde | cytosol | 1.1.1.3 | - | -
homoserine kinase | ATP + L-homoserine -> proton + ADP + O-phosphonato-L-homoserine(2-) | cytosol | 2.7.1.39 | 585517.3.peg.1603 | -
threonine synthase | Water + O-phosphonato-L-homoserine(2-) -> hydrogenphosphate + L-threonine | cytosol | 4.2.3.1 | - | -
L-threonine dehydrogenase | Nicotinamide adenine dinucleotide + L-threonine -> proton + Nicotinamide adenine dinucleotide - reduced + L-2-amino-3-oxobutanoic acid | cytosol | 1.1.1.103 | - | -
L-2-amino-3-oxobutanoate decarboxylation (spontaneous) | proton + L-2-amino-3-oxobutanoic acid -> carbon dioxide + ammonioacetone | cytosol | 1.1.1.381 | - | -
aminopropanol dehydrogenase | proton + Nicotinamide adenine dinucleotide - reduced + ammonioacetone -> Nicotinamide adenine dinucleotide + 1-Aminopropan-2-ol | cytosol | - | - | -